Cardiolipin Biosynthesis CL(11:0/a-13:0/i-14:0/22:0) (SMP0612301)

Organism: Rattus norvegicus
Category: Metabolite Pathway / Metabolic
Propagated by homology from SMP0185963

Summary
Cardiolipin (CL) is an important component of the inner mitochondrial membrane where it constitutes about 20% of the total lipid composition. It is essential for the optimal function of numerous enzymes that are involved in mitochondrial energy metabolism (Wikipedia). Cardiolipin biosynthesis occurs mainly in the mitochondria, but there also exists an alternative synthesis route for CDP-diacylglycerol that takes place in the endoplasmic reticulum. This second route may supplement this pathway. All membrane-localized enzymes are coloured dark green in the image. First, dihydroxyacetone phosphate (or glycerone phosphate) from glycolysis is used by the cytosolic enzyme glycerol-3-phosphate dehydrogenase [NAD(+)] to synthesize sn-glycerol 3-phosphate. Second, the mitochondrial outer membrane enzyme glycerol-3-phosphate acyltransferase esterifies an acyl-group to the sn-1 position of sn-glycerol 3-phosphate to form 1-acyl-sn-glycerol 3-phosphate (lysophosphatidic acid or LPA). Third, the enzyme 1-acyl-sn-glycerol-3-phosphate acyltransferase converts LPA into phosphatidic acid (PA or 1,2-diacyl-sn-glycerol 3-phosphate) by esterifying an acyl-group to the sn-2 position of the glycerol backbone. PA is then transferred to the inner mitochondrial membrane to continue cardiolipin synthesis. Fourth, magnesium-dependent phosphatidate cytidylyltransferase catalyzes the conversion of PA into CDP-diacylglycerol. Fifth, CDP-diacylglycerol--glycerol-3-phosphate 3-phosphatidyltransferase synthesizes phosphatidylglycerophosphate (PGP). Sixth, phosphatidylglycerophosphatase and protein-tyrosine phosphatase dephosphorylates PGP to form phosphatidylglycerol (PG). Last, cardiolipin synthase catalyzes the synthesis of cardiolipin by transferring a phosphatidyl group from a second CDP-diacylglycerol to PG. It requires a divalent metal cation cofactor.

References
PMID 15057822, PMID 22673903, PMID 15489334, PMID 15632090